# Amino sugar and nucleotide sugar metabolism - Aquimarina sp. AD10
KEGG pathway aqd00520
Organism: Aquimarina sp. AD10 (Prokaryotes > Bacteria > Bacteroidota > Aquimarina)
Genes are placed on KEGG's reference pathway by orthology. The organism may not use every step.
Only part of this genome's gene assignments is listed here.
Class: Metabolism > Glycan biosynthesis and metabolism

UDP-Galf biosynthesis, UDP-Glc => UDP-Galf (module M01004, complete in this genome)
Step 1: UDP-glucose <=> UDP-alpha-D-galactose (R00291, EC 5.1.3.2). Catalysed by UDP-glucose 4-epimerase: galE (D1816_20320).
Step 2: UDP-alpha-D-galactose <=> UDP-alpha-D-galactofuranose (R00505, EC 5.4.99.9). Catalysed by UDP-galactopyranose mutase: glf (D1816_01765).

Further reactions
  D-Fructose 6-phosphate => D-Glucosamine 6-phosphate. L-Glutamine + D-Fructose 6-phosphate <=> L-Glutamate + D-Glucosamine 6-phosphate (R00768, EC 2.6.1.16). Catalysed by glutamine---fructose-6-phosphate transaminase (isomerizing): glmS (D1816_17755).
  UDP-N-acetyl-alpha-D-glucosamine => UDP-N-acetyl-3-(1-carboxyvinyl)-D-glucosamine. Phosphoenolpyruvate + UDP-N-acetyl-alpha-D-glucosamine <=> UDP-N-acetyl-3-(1-carboxyvinyl)-D-glucosamine + Orthophosphate (R00660, EC 2.5.1.7). Catalysed by UDP-N-acetylglucosamine 1-carboxyvinyltransferase: murA (D1816_06370).
  D-Mannose 6-phosphate <=> D-Mannose 1-phosphate (R01818, EC 5.4.2.8). Catalysed by phosphomannomutase: glmM (D1816_01500).
  alpha-D-Galactose => alpha-D-Galactose 1-phosphate. ATP + alpha-D-Galactose <=> ADP + alpha-D-Galactose 1-phosphate (R01092, EC 2.7.1.6). Catalysed by galactokinase: galK (D1816_20365).
  D-Glucosamine 6-phosphate => D-Fructose 6-phosphate. D-Glucosamine 6-phosphate + H2O <=> D-Fructose 6-phosphate + Ammonia (R00765, EC 3.5.99.6). Catalysed by glucosamine-6-phosphate deaminase: nagB (D1816_07645).
  UDP-N-acetyl-alpha-D-glucosamine <=> UDP-N-acetyl-D-galactosamine (R00418, EC 5.1.3.7). Catalysed by UDP-N-acetylglucosamine/UDP-N-acetyl-alpha-D-glucosaminouronate 4-epimerase: D1816_06160.
  Chitobiose => N-Acetyl-D-glucosamine. Chitobiose + H2O <=> 2 N-Acetyl-D-glucosamine (R00022, EC 3.2.1.52). Catalysed by beta-N-acetylhexosaminidase: D1816_06640, D1816_15870; hexosaminidase: D1816_07640.
  N-Acetylmuramic acid 6-phosphate <=> N-Acetyl-D-glucosamine 6-phosphate. (R)-Lactate + N-Acetyl-D-glucosamine 6-phosphate <=> N-Acetylmuramic acid 6-phosphate + H2O (R08555, EC 4.2.1.126). Catalysed by N-acetylmuramic acid 6-phosphate etherase: murQ (D1816_25015).
  D-Glucose 1-phosphate <=> ADP-glucose. ATP + D-Glucose 1-phosphate <=> Diphosphate + ADP-glucose (R00948, EC 2.7.7.27). Catalysed by glucose-1-phosphate adenylyltransferase: D1816_03685.
  D-Glucose 1-phosphate => dTDP-glucose. dTTP + D-Glucose 1-phosphate <=> Diphosphate + dTDP-glucose (R02328, EC 2.7.7.24). Catalysed by glucose-1-phosphate thymidylyltransferase: rfbA (D1816_16250).
  UDP-L-arabinose <=> UDP-L-arabinofuranose (R09009, EC 5.4.99.9). Catalysed by UDP-galactopyranose mutase: glf.
  D-Fructose => D-Fructose 6-phosphate. ATP + D-Fructose <=> ADP + D-Fructose 6-phosphate (R00760, EC 2.7.1.4). Catalysed by fructokinase: D1816_00560.

Modules complete in this genome
  UDP-Gal biosynthesis, Gal => UDP-Gal (M00554)
  UDP-Galf biosynthesis, UDP-Glc => UDP-Galf (M01004)
  GDP-Man biosynthesis, Fru-6P => GDP-Man (M01000)
